A KEGG organism pathway
Organism: Lysinibacillus sp. MHQ-1 (Prokaryotes > Bacteria > Bacillati > Bacillota)
Projected from a reference pathway through KEGG orthologs, so not all of it need apply to this organism.
Only part of this genome's gene assignments is listed here.

## Reactions
- Thiamin monophosphate => Thiamine. Thiamin monophosphate + H2O <=> Thiamine + Orthophosphate (R02135, EC 3.1.3.100). Catalysed by ribosome biogenesis GTPase / thiamine phosphate phosphatase: rsgA (OL548_02690).
- Thiamin diphosphate => Thiamin monophosphate. Thiamin diphosphate + H2O <=> Thiamin monophosphate + Orthophosphate (R00615, EC 3.6.1.-). Catalysed by ribosome biogenesis GTPase / thiamine phosphate phosphatase: rsgA.

This pathway is Thiamine metabolism - Lysinibacillus sp. MHQ-1.
KEGG pathway lym00730
Class: Metabolism > Metabolism of cofactors and vitamins
